bin_10_unicycler (gzampieri/coco_paper): Energy Metabolism
Organism: an organism or community that the file does not name
8 reactions and 6 genes.
The model file names no subsystems; reactions are grouped by the subsystem or pathway that their identifiers have in BiGG, VMH, KEGG or MetaCyc, so a group may be only a fragment of its pathway.

- FADH2 + Menaquinone 8 => FAD + Menaquinol 8 in the cytosol. Menaquinone:FAD oxidoreductase, encoded by bin_10_unicycler__2_190 and bin_10_unicycler__2_191.
- 2 Fe3+ [extracellular space] + Ubiquinol [cytosol] => 2 Fe2+ [extracellular space] + 2 H+ [extracellular space] + Ubiquinone [cytosol]. Quinon:iron(III) oxidoreductase, no gene assigned.
- 3 H+ [cytosol] + NADH [cytosol] + Ubiquinone [cytosol] => NAD+ [cytosol] + 2 H+ [extracellular space] + Ubiquinol [cytosol]. NADH dehydrogenase, encoded by bin_10_unicycler__2_220 or bin_10_unicycler__2_221.
- 3 H+ + NADH + Ferredoxin (reduced form 4:2) => 2 H2 + NAD+ + Ferredoxin (oxidized form 4:2) in the cytosol. Ferredoxin NADH linked hydrogenase, encoded by bin_10_unicycler__2_220.
- 2 H2 + NADP+ + Ferredoxin (oxidized form 4:2) <=> 3 H+ + NADPH + Ferredoxin (reduced form 4:2) in the cytosol. Ferredoxin NADPH linked hydrogenase, encoded by bin_10_unicycler__2_220.
- FADH2 + 2 NAD+ + Ferredoxin (reduced form 4:2) <=> FAD + 2 NADH + Ferredoxin (oxidized form 4:2) in the cytosol. NAD:FAD oxidoreductase, encoded by bin_10_unicycler__2_190 and bin_10_unicycler__2_191.
- NADH + 2 Rubredoxin oxidized => H+ + NAD+ + 2 Rubredoxin reduced in the cytosol. Rubredoxin oxidoreductase, encoded by bin_10_unicycler__1_367 or bin_10_unicycler__1_369.
- 4 H+ + O2 + 4 Rubredoxin reduced => 2 H2O + 4 Rubredoxin oxidized in the cytosol. Rubredoxin oxygen reductase, encoded by bin_10_unicycler__1_367 or bin_10_unicycler__1_369.

Genes: bin_10_unicycler__2_190, bin_10_unicycler__2_191, bin_10_unicycler__2_220, bin_10_unicycler__2_221, bin_10_unicycler__1_367, bin_10_unicycler__1_369